One subsystem of 28035.8 (emmamglass/ProbioticsAndWomensHealth), a genome-scale metabolic model of Staphylococcus lugdunensis: 4 reactions and 6 genes.
The model file names no subsystems; reactions are grouped by the subsystem or pathway that their identifiers have in BiGG, VMH, KEGG or MetaCyc, so a group may be only a fragment of its pathway.
Identifiers like slg:SLGD_01944 are KEGG genes, often of other species, which seem to stand in for this genome's matching genes.

1. 4-Nitrophenylphosphatase, EC 3.1.3.1, 3.1.3.2, 3.1.3.41
   4-Nitrophenyl phosphate + H2O <-> PNP + Phosphate  (cytosol)
   Genes: slg:SLGD_01944

2. Acylamide aminohydrolase, EC 3.5.1.4
   Benzamide + H2O -> NH3 + Benzoate  (cytosol)
   Genes: vei:Veis_0353 or lagg:B0E33_10030

3. Benzoyl phosphate phosphohydrolase, EC 3.6.1.7
   Benzoyl phosphate + H2O -> Phosphate + H+ + Benzoate  (cytosol)
   Genes: slg:SLGD_01498

4. vanillin:NAD oxidoreductase, EC 1.2.1.67
   Vanillin + H2O + NAD <-> Vanillate + NADH + 2 H+  (cytosol)
   Genes: pstg:E8M01_18255 or phr:C6569_00880

Genes: slg:SLGD_01944, vei:Veis_0353, lagg:B0E33_10030, slg:SLGD_01498, pstg:E8M01_18255, phr:C6569_00880

Subsystem: Aminobenzoate degradation